Nucleotides in an organism or community that the file does not name
Subsystem of SRR9222076.asm1 (Gibbons-Lab/2021_microbiome_course_data), a genome-scale metabolic model of an organism or community that the file does not name. It holds 6 reactions and 3 genes.
The model file names no subsystems; reactions are grouped by the subsystem or pathway that their identifiers have in BiGG, VMH, KEGG or MetaCyc, so a group may be only a fragment of its pathway.

1. Adenylate kinase (d form)
   DAMP + DATP <-> 2 DADP  (cytosol)
   Genes: k141_89_10

2. ADPglucose diphosphatase, EC 3.6.1.13, 3.6.1.21, 3.6.1.9
   ADPglucose + H2O -> AMP + D-Glucose 1-phosphate + 2 H+  (cytosol)
   Genes: k141_123_13

3. 3'-Phospho-5'-adenylyl sulfate 3'-phosphohydrolase, EC 3.1.3.7
   H2O + 3'-Phosphoadenylyl sulfate -> Adenosine 5'-phosphosulfate + Phosphate  (cytosol)
   Genes: k141_103_146

4. Adenylate kinase
   CMP + CTP <-> 2 CDP  (cytosol)
   Genes: k141_89_10

5. Adenylate kinase
   CTP + DCMP <-> CDP + DCDP  (cytosol)
   Genes: k141_89_10

6. Nucleoside-diphosphate kinase (ATP dIDP), EC 2.7.4.6
   ATP + DIDP; 2'-deoxyinosine-5'-diphosphate(3-) <-> ADP + DITP(4-)  (cytosol)

Genes: k141_89_10, k141_123_13, k141_103_146